KBase model GCF_000972245.3: Biotin metabolism
Organism: Priestia filamentosa
4 reactions and 5 genes.
The model file names no subsystems; reactions are grouped by the subsystem or pathway that their identifiers have in BiGG, VMH, KEGG or MetaCyc, so a group may be only a fragment of its pathway.

reaction | equation | compartment | EC | gene rule | PMID
rxn02296_c0: 6-Carboxyhyxanoate:CoA ligase (AMP-forming) | ATP + CoA + Pimelate -> PPi + AMP + H+ + Pimeloyl-CoA | cytosol | 6.2.1.14 | BEH_RS11220 | -
rxn02297_c0: 6-Carboxyhexanoyl-CoA:L-alanine C-carboxyhexanoyltransferase (decarboxylating) | L-Alanine + H+ + Pimeloyl-CoA -> CoA + CO2 + 8-Amino-7-oxononanoate | cytosol | 2.3.1.47 | BEH_RS11230 | -
rxn02312_c0: S-Adenosyl-L-methionine:8-amino-7-oxononanoate aminotransferase | S-Adenosyl-L-methionine + 8-Amino-7-oxononanoate <-> 7-8-Diaminononanoate + S-Adenosyl-4-methylthio-2-oxobutanoate | cytosol | 2.6.1.62 | BEH_RS11225 and BEH_RS19275 | -
rxn02277_c0: 7,8-Diaminononanoate:carbon-dioxide cyclo-ligase | ATP + CO2 + 7-8-Diaminononanoate -> ADP + Phosphate + 3 H+ + Dethiobiotin | cytosol | 6.3.3.3 | BEH_RS11235 | -

Genes: BEH_RS11225, BEH_RS19275, BEH_RS11220, BEH_RS11235, BEH_RS11230